D-fructuronate degradation in Citrobacter youngae
Subsystem of Citrobacter_youngae_Metacyc (JunGeng/Microbiota-D3), a genome-scale metabolic model of Citrobacter youngae. It holds 4 reactions and 10 genes.

- D-mannonate + NAD+ <=> (2S,3S,4S)-2,3,4,6-tetrahydroxy-5-oxohexanoate + NADH + H+ in the system. D-mannonate oxidoreductase;D-mannonate dehydrogenase (EC 1.1.1.57), encoded by WP_048213622.1 or WP_115643156.1 or WP_124020761.1 or WP_126320173.1.
- D-mannonate => 2-dehydro-3-deoxy-D-gluconate + H2O in the system. D-mannonate dehydratase (EC 4.2.1.8), encoded by uxuA [WP_003837169.1] or uxuA [WP_048213621.1] or WP_124021782.1.
- 2-dehydro-3-deoxy-D-gluconate + ATP => 2-dehydro-3-deoxy-D-gluconate 6-phosphate + ADP + H+ in the system. 2-keto-3-deoxygluconate kinase;2-dehydro-3-deoxygluconokinase;2-keto-3-deoxy-gluconate kinase;2-dehydro-3-deoxy-D-gluconate kinase;2-dehydro-3-deoxygluconate kinase (EC 2.7.1.178, 2.7.1.45), encoded by WP_124021870.1.
- 2-dehydro-3-deoxy-D-gluconate 6-phosphate => D-glyceraldehyde 3-phosphate + pyruvate in the system. 2-dehydro-3-deoxy-D-gluconate-6-phosphate aldolase;2-keto-3-deoxygluconate 6-phosphate aldolase;2-dehydro-3-deoxy-phosphogluconate aldolase;2-dehydro-3-deoxy-D-gluconate-6-phosphate D-glyceraldehyde-3-phosphate-lyase (pyruvate-forming) (EC 4.1.2.55, 4.1.2.14), encoded by kdgA [WP_003034901.1] or WP_124020781.1 or WP_124021895.1.